Pathway: Lysine degradation - Wolbachia endosymbiont of Brugia pahangi
KEGG pathway web00310
Organism: Wolbachia endosymbiont of Brugia pahangi (Prokaryotes > Bacteria > Alphaproteobacteria > Wolbachia)
Projected from a reference pathway through KEGG orthologs, so not all of it need apply to this organism.
Class: Metabolism > Amino acid metabolism

Reactions:
  [Dihydrolipoyllysine-residue succinyltransferase] S-glutaryldihydrolipoyllysine => Glutaryl-CoA. Glutaryl-CoA + Enzyme N6-(dihydrolipoyl)lysine <=> CoA + [Dihydrolipoyllysine-residue succinyltransferase] S-glutaryldihydrolipoyllysine (R02571, EC 2.3.1.61). Catalysed by 2-oxoglutarate dehydrogenase E2 component (dihydrolipoamide succinyltransferase): sucB (WBP_0924).
  Enzyme N6-(dihydrolipoyl)lysine => Enzyme N6-(lipoyl)lysine. Enzyme N6-(dihydrolipoyl)lysine + NAD+ <=> Enzyme N6-(lipoyl)lysine + NADH + H+ (R07618, EC 1.8.1.4). Catalysed by dihydrolipoyl dehydrogenase: WBP_0129, WBP_0131.
